Pathway: Metabolic pathways - Fervidobacterium riparium (part 1 of 4)
KEGG pathway frr01100
Organism: Fervidobacterium riparium (Prokaryotes > Bacteria > Thermotogota > Fervidobacterium)
The steps and any description are KEGG's general ones. This genome's genes are matched to them by orthology.
Class: Pathway map

## De novo purine biosynthesis, PRPP + glutamine => IMP (module M00048, complete in this genome)
Step 1: 5-Phospho-alpha-D-ribose 1-diphosphate + L-Glutamine <=> 5-Phosphoribosylamine. 5-Phosphoribosylamine + Diphosphate + L-Glutamate <=> L-Glutamine + 5-Phospho-alpha-D-ribose 1-diphosphate + H2O (R01072, EC 2.4.2.14). Catalysed by amidophosphoribosyltransferase: IB67_00575.
Step 2: 5-Phosphoribosylamine <=> 5'-Phosphoribosylglycinamide. ATP + 5-Phosphoribosylamine + Glycine <=> ADP + Orthophosphate + 5'-Phosphoribosylglycinamide (R04144, EC 6.3.4.13). Catalysed by phosphoribosylamine---glycine ligase: IB67_00560.
Step 3: 5'-Phosphoribosylglycinamide <=> 5'-Phosphoribosyl-N-formylglycinamide. 10-Formyltetrahydrofolate + 5'-Phosphoribosylglycinamide <=> Tetrahydrofolate + 5'-Phosphoribosyl-N-formylglycinamide (R04325, EC 2.1.2.2). Catalysed by phosphoribosylglycinamide formyltransferase 1: IB67_00570.
Step 4: 5'-Phosphoribosyl-N-formylglycinamide <=> 2-(Formamido)-N1-(5'-phosphoribosyl)acetamidine. ATP + 5'-Phosphoribosyl-N-formylglycinamide + L-Glutamine + H2O <=> ADP + Orthophosphate + 2-(Formamido)-N1-(5'-phosphoribosyl)acetamidine + L-Glutamate (R04463, EC 6.3.5.3). Catalysed by phosphoribosylformylglycinamidine synthase subunit PurS: IB67_07545; phosphoribosylformylglycinamidine synthase subunit PurQ / glutaminase: IB67_07540; phosphoribosylformylglycinamidine synthase subunit PurL: IB67_07535.
Step 5: 2-(Formamido)-N1-(5'-phosphoribosyl)acetamidine <=> Aminoimidazole ribotide. ATP + 2-(Formamido)-N1-(5'-phosphoribosyl)acetamidine <=> ADP + Orthophosphate + Aminoimidazole ribotide (R04208, EC 6.3.3.1). Catalysed by phosphoribosylformylglycinamidine cyclo-ligase: IB67_00555.
Step 6: Aminoimidazole ribotide <=> 5-Carboxyamino-1-(5-phospho-D-ribosyl)imidazole. ATP + Aminoimidazole ribotide + HCO3- <=> ADP + Orthophosphate + 5-Carboxyamino-1-(5-phospho-D-ribosyl)imidazole (R07404, EC 6.3.4.18). Catalysed by 5-(carboxyamino)imidazole ribonucleotide synthase: IB67_07560.
Step 7: 5-Carboxyamino-1-(5-phospho-D-ribosyl)imidazole <=> 1-(5-Phospho-D-ribosyl)-5-amino-4-imidazolecarboxylate (R07405, EC 5.4.99.18). Catalysed by 5-(carboxyamino)imidazole ribonucleotide mutase: IB67_07555.
Step 8: 1-(5-Phospho-D-ribosyl)-5-amino-4-imidazolecarboxylate <=> 1-(5'-Phosphoribosyl)-5-amino-4-(N-succinocarboxamide)-imidazole. ATP + 1-(5-Phospho-D-ribosyl)-5-amino-4-imidazolecarboxylate + L-Aspartate <=> ADP + Orthophosphate + 1-(5'-Phosphoribosyl)-5-amino-4-(N-succinocarboxamide)-imidazole (R04591, EC 6.3.2.6). Catalysed by phosphoribosylaminoimidazole-succinocarboxamide synthase: IB67_07550.
Step 9: 1-(5'-Phosphoribosyl)-5-amino-4-(N-succinocarboxamide)-imidazole <=> 1-(5'-Phosphoribosyl)-5-amino-4-imidazolecarboxamide. 1-(5'-Phosphoribosyl)-5-amino-4-(N-succinocarboxamide)-imidazole <=> Fumarate + 1-(5'-Phosphoribosyl)-5-amino-4-imidazolecarboxamide (R04559, EC 4.3.2.2). Catalysed by adenylosuccinate lyase: IB67_00440.
Step 10: 1-(5'-Phosphoribosyl)-5-amino-4-imidazolecarboxamide <=> 1-(5'-Phosphoribosyl)-5-formamido-4-imidazolecarboxamide. 10-Formyltetrahydrofolate + 1-(5'-Phosphoribosyl)-5-amino-4-imidazolecarboxamide <=> Tetrahydrofolate + 1-(5'-Phosphoribosyl)-5-formamido-4-imidazolecarboxamide (R04560, EC 2.1.2.3). Catalysed by phosphoribosylaminoimidazolecarboxamide formyltransferase / IMP cyclohydrolase: IB67_00565.
Step 11: 1-(5'-Phosphoribosyl)-5-formamido-4-imidazolecarboxamide <=> IMP. IMP + H2O <=> 1-(5'-Phosphoribosyl)-5-formamido-4-imidazolecarboxamide (R01127, EC 3.5.4.10). Catalysed by phosphoribosylaminoimidazolecarboxamide formyltransferase / IMP cyclohydrolase: IB67_00565.

## Glycolysis (Embden-Meyerhof pathway), glucose => pyruvate (module M00001, complete in this genome)
Step 1: alpha-D-Glucose <=> alpha-D-Glucose 6-phosphate. ATP + alpha-D-Glucose <=> ADP + alpha-D-Glucose 6-phosphate (R01786, EC 2.7.1.2). Catalysed by glucokinase: IB67_06475.
Step 2: alpha-D-Glucose 6-phosphate <=> D-Fructose 6-phosphate (R13199, EC 5.3.1.9). Catalysed by glucose-6-phosphate isomerase: IB67_09980.
Step 3: D-Fructose 6-phosphate <=> D-Fructose 1,6-bisphosphate. ATP + D-Fructose 6-phosphate <=> ADP + D-Fructose 1,6-bisphosphate (R00756, EC 2.7.1.11). Catalysed by 6-phosphofructokinase 1: IB67_00505; 6-phosphofructokinase 2: IB67_02835; ATP-dependent phosphofructokinase / diphosphate-dependent phosphofructokinase: IB67_02880, IB67_07145.
Step 4: D-Fructose 1,6-bisphosphate <=> Glycerone phosphate + D-Glyceraldehyde 3-phosphate (R01068, EC 4.1.2.13). Catalysed by fructose-bisphosphate aldolase, class II: kbaY (IB67_09665).
Step 5: Glycerone phosphate <=> D-Glyceraldehyde 3-phosphate. D-Glyceraldehyde 3-phosphate <=> Glycerone phosphate (R01015, EC 5.3.1.1). Catalysed by triosephosphate isomerase (TIM): pgk (IB67_03750), tpiA (IB67_03755).
Step 6: D-Glyceraldehyde 3-phosphate <=> 3-Phospho-D-glyceroyl phosphate. D-Glyceraldehyde 3-phosphate + Orthophosphate + NAD+ <=> 3-Phospho-D-glyceroyl phosphate + NADH + H+ (R01061, EC 1.2.1.12). Catalysed by glyceraldehyde 3-phosphate dehydrogenase (phosphorylating): IB67_03745.
Step 7: 3-Phospho-D-glyceroyl phosphate <=> 3-Phospho-D-glycerate. ATP + 3-Phospho-D-glycerate <=> ADP + 3-Phospho-D-glyceroyl phosphate (R01512, EC 2.7.2.3). Catalysed by phosphoglycerate kinase: pgk.
Step 8: 3-Phospho-D-glycerate <=> 2-Phospho-D-glycerate. 2-Phospho-D-glycerate <=> 3-Phospho-D-glycerate (R01518, EC 5.4.2.12). Catalysed by 2,3-bisphosphoglycerate-independent phosphoglycerate mutase: IB67_03785.
Step 9: 2-Phospho-D-glycerate <=> Phosphoenolpyruvate. 2-Phospho-D-glycerate <=> Phosphoenolpyruvate + H2O (R00658, EC 4.2.1.11). Catalysed by enolase 1/2/3: eno (IB67_00790).
Step 10: Phosphoenolpyruvate <=> Pyruvate. ATP + Pyruvate <=> ADP + Phosphoenolpyruvate (R00200, EC 2.7.1.40). Catalysed by pyruvate kinase: IB67_08035.

## Gluconeogenesis, oxaloacetate => fructose-6P (module M00003, complete in this genome)
Step 1: Oxaloacetate <=> Phosphoenolpyruvate. ATP + Oxaloacetate <=> ADP + Phosphoenolpyruvate + CO2 (R00341, EC 4.1.1.49). Catalysed by phosphoenolpyruvate carboxykinase (ATP): IB67_01105.
Step 2: Phosphoenolpyruvate <=> 2-Phospho-D-glycerate. Reaction R00658 (eno), as in step 9 of module M00001.
Step 3: 2-Phospho-D-glycerate <=> 3-Phospho-D-glycerate. Reaction R01518 (IB67_03785), as in step 8 of module M00001.
Step 4: 3-Phospho-D-glycerate <=> 3-Phospho-D-glyceroyl phosphate. Reaction R01512 (pgk), as in step 7 of module M00001.
Step 5: 3-Phospho-D-glyceroyl phosphate <=> D-Glyceraldehyde 3-phosphate. Reaction R01061 (IB67_03745), as in step 6 of module M00001.
Step 6: D-Glyceraldehyde 3-phosphate <=> Glycerone phosphate. Reaction R01015 (pgk, tpiA), as in step 5 of module M00001.
Step 7: Glycerone phosphate + D-Glyceraldehyde 3-phosphate <=> D-Fructose 1,6-bisphosphate. Reaction R01068 (kbaY), as in step 4 of module M00001.
Step 8: D-Fructose 1,6-bisphosphate <=> D-Fructose 6-phosphate. D-Fructose 1,6-bisphosphate + H2O <=> D-Fructose 6-phosphate + Orthophosphate (R00762, EC 3.1.3.11). Catalysed by fructose-1,6-bisphosphatase II: IB67_03580.

## UDP-MurNAc biosynthesis, Fru-6P => UDP-MurNAc (module M00995, complete in this genome)
Step 1: D-Fructose 6-phosphate <=> D-Glucosamine 6-phosphate. L-Glutamine + D-Fructose 6-phosphate <=> L-Glutamate + D-Glucosamine 6-phosphate (R00768, EC 2.6.1.16). Catalysed by glutamine---fructose-6-phosphate transaminase (isomerizing): IB67_09115.
Step 2: D-Glucosamine 6-phosphate <=> alpha-D-Glucosamine 1-phosphate. alpha-D-Glucosamine 1-phosphate <=> D-Glucosamine 6-phosphate (R02060, EC 5.4.2.10). Catalysed by phosphoglucosamine mutase: glmM (IB67_07205).
Step 3: alpha-D-Glucosamine 1-phosphate <=> N-Acetyl-alpha-D-glucosamine 1-phosphate. Acetyl-CoA + alpha-D-Glucosamine 1-phosphate <=> CoA + N-Acetyl-alpha-D-glucosamine 1-phosphate (R05332, EC 2.3.1.157). Catalysed by bifunctional UDP-N-acetylglucosamine pyrophosphorylase / glucosamine-1-phosphate N-acetyltransferase: glmU (IB67_05020).
Step 4: N-Acetyl-alpha-D-glucosamine 1-phosphate <=> UDP-N-acetyl-alpha-D-glucosamine. UTP + N-Acetyl-alpha-D-glucosamine 1-phosphate <=> Diphosphate + UDP-N-acetyl-alpha-D-glucosamine (R00416, EC 2.7.7.23). Catalysed by bifunctional UDP-N-acetylglucosamine pyrophosphorylase / glucosamine-1-phosphate N-acetyltransferase: glmU.
Step 5: UDP-N-acetyl-alpha-D-glucosamine <=> UDP-N-acetyl-3-(1-carboxyvinyl)-D-glucosamine. Phosphoenolpyruvate + UDP-N-acetyl-alpha-D-glucosamine <=> UDP-N-acetyl-3-(1-carboxyvinyl)-D-glucosamine + Orthophosphate (R00660, EC 2.5.1.7). Catalysed by UDP-N-acetylglucosamine 1-carboxyvinyltransferase: IB67_10335.
Step 6: UDP-N-acetyl-3-(1-carboxyvinyl)-D-glucosamine <=> UDP-N-acetylmuramate. UDP-N-acetylmuramate + NAD+ <=> UDP-N-acetyl-3-(1-carboxyvinyl)-D-glucosamine + NADH + H+ (R03191, EC 1.3.1.98). Catalysed by UDP-N-acetylmuramate dehydrogenase: IB67_02185. Alternatively: UDP-N-acetylmuramate + NADP+ <=> UDP-N-acetyl-3-(1-carboxyvinyl)-D-glucosamine + NADPH + H+ (R03192, EC 1.3.1.98). Catalysed by UDP-N-acetylmuramate dehydrogenase: IB67_02185.

## Guanine ribonucleotide biosynthesis, IMP => GDP,GTP (module M00050, complete in this genome)
Step 1: IMP <=> Xanthosine 5'-phosphate. IMP + NAD+ + H2O <=> Xanthosine 5'-phosphate + NADH + H+ (R01130, EC 1.1.1.205). Catalysed by IMP dehydrogenase: IB67_06335.
Step 2: Xanthosine 5'-phosphate <=> GMP. ATP + Xanthosine 5'-phosphate + Ammonia <=> AMP + Diphosphate + GMP (R01230, EC 6.3.5.2). Catalysed by GMP synthase (glutamine-hydrolysing): guaA (IB67_05315). Alternatively: ATP + Xanthosine 5'-phosphate + L-Glutamine + H2O <=> AMP + Diphosphate + GMP + L-Glutamate (R01231, EC 6.3.5.2). Catalysed by GMP synthase (glutamine-hydrolysing): guaA.
Step 3: GMP <=> GDP. ATP + GMP <=> ADP + GDP (R00332, EC 2.7.4.8). Catalysed by guanylate kinase: IB67_00585.
Step 4: GDP <=> GTP. ATP + GDP <=> ADP + GTP (R00330, EC 2.7.4.6). Catalysed by nucleoside-diphosphate kinase: IB67_08735.

## Pyrimidine ribonucleotide biosynthesis, UMP => UDP/UTP,CDP/CTP (module M00052, complete in this genome)
Step 1: UMP <=> UDP. ATP + UMP <=> ADP + UDP (R00158, EC 2.7.4.22). Catalysed by uridylate kinase: pyrH (IB67_09165).
Step 2: UDP <=> UTP. ATP + UDP <=> ADP + UTP (R00156, EC 2.7.4.6). Catalysed by nucleoside-diphosphate kinase: IB67_08735.
Step 3: UTP <=> CTP. ATP + UTP + Ammonia <=> ADP + Orthophosphate + CTP (R00571, EC 6.3.4.2). Catalysed by CTP synthase: pyrG (IB67_05715). Alternatively: ATP + UTP + L-Glutamine + H2O <=> ADP + Orthophosphate + CTP + L-Glutamate (R00573, EC 6.3.4.2). Catalysed by CTP synthase: pyrG.
Step 4: CTP <=> CDP. ATP + CDP <=> ADP + CTP (R00570, EC 2.7.4.6). Catalysed by nucleoside-diphosphate kinase: IB67_08735.

## Pentose phosphate pathway, non-oxidative phase, fructose-6P => ribose-5P (module M00007, complete in this genome)
Step 1: D-Fructose 6-phosphate + D-Glyceraldehyde 3-phosphate <=> D-Erythrose 4-phosphate + D-Xylulose 5-phosphate (R01067, EC 2.2.1.1). Catalysed by transketolase: IB67_00600, IB67_08245, IB67_08250.
Step 2: D-Erythrose 4-phosphate + D-Fructose 6-phosphate <=> Sedoheptulose 7-phosphate + D-Glyceraldehyde 3-phosphate. Sedoheptulose 7-phosphate + D-Glyceraldehyde 3-phosphate <=> D-Erythrose 4-phosphate + D-Fructose 6-phosphate (R08575, EC 2.2.1.2). Catalysed by transaldolase: IB67_02645.
Step 3: Sedoheptulose 7-phosphate + D-Glyceraldehyde 3-phosphate <=> D-Ribose 5-phosphate + D-Xylulose 5-phosphate (R01641, EC 2.2.1.1). Catalysed by transketolase: IB67_00600, IB67_08245, IB67_08250.
Step 4: D-Xylulose 5-phosphate <=> D-Ribulose 5-phosphate. D-Ribulose 5-phosphate <=> D-Xylulose 5-phosphate (R01529, EC 5.1.3.1). Catalysed by ribulose-phosphate 3-epimerase: IB67_08915.
Step 5: D-Ribulose 5-phosphate <=> D-Ribose 5-phosphate. D-Ribose 5-phosphate <=> D-Ribulose 5-phosphate (R01056, EC 5.3.1.6). Catalysed by ribose 5-phosphate isomerase B: IB67_08265, IB67_09500.

## Coenzyme A biosynthesis, pantothenate => CoA (module M00120, complete in this genome)
Step 1: Pantothenate <=> D-4'-Phosphopantothenate. ATP + Pantothenate <=> ADP + D-4'-Phosphopantothenate (R03018, EC 2.7.1.33). Catalysed by type III pantothenate kinase: IB67_07085.
Step 2: D-4'-Phosphopantothenate <=> (R)-4'-Phosphopantothenoyl-L-cysteine. CTP + D-4'-Phosphopantothenate + L-Cysteine <=> CMP + Diphosphate + (R)-4'-Phosphopantothenoyl-L-cysteine (R04231, EC 6.3.2.5). Catalysed by phosphopantothenoylcysteine decarboxylase / phosphopantothenate---cysteine ligase: IB67_10030.
Step 3: (R)-4'-Phosphopantothenoyl-L-cysteine <=> Pantetheine 4'-phosphate. (R)-4'-Phosphopantothenoyl-L-cysteine <=> Pantetheine 4'-phosphate + CO2 (R03269, EC 4.1.1.36). Catalysed by phosphopantothenoylcysteine decarboxylase / phosphopantothenate---cysteine ligase: IB67_10030.
Step 4: Pantetheine 4'-phosphate <=> Dephospho-CoA. ATP + Pantetheine 4'-phosphate <=> Diphosphate + Dephospho-CoA (R03035, EC 2.7.7.3). Catalysed by pantetheine-phosphate adenylyltransferase: coaD (IB67_04675).
Step 5: Dephospho-CoA <=> CoA. ATP + Dephospho-CoA <=> ADP + CoA (R00130, EC 2.7.1.24). Catalysed by dephospho-CoA kinase: IB67_09970.

## GDP-D-Rha4N biosynthesis, Fru-6P => GDP-D-Rha4N (module M01006, complete in this genome)
Step 1: D-Fructose 6-phosphate <=> D-Mannose 6-phosphate. D-Mannose 6-phosphate <=> D-Fructose 6-phosphate (R00772, EC 5.3.1.8). Catalysed by mannose-6-phosphate isomerase: IB67_02765.
Step 2: D-Mannose 6-phosphate <=> D-Mannose 1-phosphate (R01818, EC 5.4.2.8). Catalysed by phosphomannomutase: IB67_05425.
Step 3: D-Mannose 1-phosphate <=> GDP-mannose. GTP + D-Mannose 1-phosphate <=> Diphosphate + GDP-mannose (R00885, EC 2.7.7.13). Catalysed by mannose-1-phosphate guanylyltransferase: IB67_01485, IB67_01705.
Step 4: GDP-mannose <=> GDP-4-dehydro-6-deoxy-D-mannose. GDP-mannose <=> GDP-4-dehydro-6-deoxy-D-mannose + H2O (R00888, EC 4.2.1.47). Catalysed by GDPmannose 4,6-dehydratase: IB67_01460.
Step 5: GDP-4-dehydro-6-deoxy-D-mannose <=> GDP-4-amino-4,6-dideoxy-alpha-D-mannose. GDP-4-amino-4,6-dideoxy-alpha-D-mannose + 2-Oxoglutarate <=> GDP-4-dehydro-6-deoxy-D-mannose + L-Glutamate (R10460, EC 2.6.1.102). Catalysed by perosamine synthetase: IB67_01505.

## Adenine ribonucleotide biosynthesis, IMP => ADP,ATP (module M00049, complete in this genome)
Step 1: IMP <=> N6-(1,2-Dicarboxyethyl)-AMP. GTP + IMP + L-Aspartate <=> GDP + Orthophosphate + N6-(1,2-Dicarboxyethyl)-AMP (R01135, EC 6.3.4.4). Catalysed by adenylosuccinate synthase: IB67_03275.
Step 2: N6-(1,2-Dicarboxyethyl)-AMP <=> AMP. N6-(1,2-Dicarboxyethyl)-AMP <=> Fumarate + AMP (R01083, EC 4.3.2.2). Catalysed by adenylosuccinate lyase: IB67_00440.
Step 3: AMP <=> ADP. ATP + AMP <=> 2 ADP (R00127, EC 2.7.4.3). Catalysed by adenylate kinase: IB67_07435.
Step 4: ADP <=> ATP. ATP + NDP <=> ADP + Nucleoside triphosphate (R00331, EC 2.7.4.6). Catalysed by nucleoside-diphosphate kinase: IB67_08735.

## C1-unit interconversion, prokaryotes (module M00140, complete in this genome)
Step 1: Tetrahydrofolate <=> 5,10-Methylenetetrahydrofolate. 5,10-Methylenetetrahydrofolate + Glycine + H2O <=> Tetrahydrofolate + L-Serine (R00945, EC 2.1.2.1). Catalysed by glycine hydroxymethyltransferase: glyA (IB67_06490).
Step 2: 5,10-Methylenetetrahydrofolate <=> 5,10-Methenyltetrahydrofolate. 5,10-Methylenetetrahydrofolate + NADP+ <=> 5,10-Methenyltetrahydrofolate + NADPH (R01220, EC 1.5.1.5). Catalysed by methylenetetrahydrofolate dehydrogenase (NADP+) / methenyltetrahydrofolate cyclohydrolase: IB67_02905.
Step 3: 5,10-Methenyltetrahydrofolate <=> 10-Formyltetrahydrofolate. 5,10-Methenyltetrahydrofolate + H2O <=> 10-Formyltetrahydrofolate + H+ (R01655, EC 3.5.4.9). Catalysed by methylenetetrahydrofolate dehydrogenase (NADP+) / methenyltetrahydrofolate cyclohydrolase: IB67_02905; methenyltetrahydrofolate cyclohydrolase: IB67_07180.
Step 4: 10-Formyltetrahydrofolate <=> Tetrahydrofolate. Tetrahydrofolate + Formate + ATP <=> ADP + Orthophosphate + 10-Formyltetrahydrofolate (R00943, EC 6.3.4.3). Catalysed by formate--tetrahydrofolate ligase: IB67_07625.

## Histidine degradation, histidine => N-formiminoglutamate => glutamate (module M00045, complete in this genome)
Step 1: L-Histidine <=> Urocanate. L-Histidine <=> Urocanate + Ammonia (R01168, EC 4.3.1.3). Catalysed by histidine ammonia-lyase: IB67_06265.
Step 2: Urocanate <=> 4-Imidazolone-5-propanoate. 4-Imidazolone-5-propanoate <=> Urocanate + H2O (R02914, EC 4.2.1.49). Catalysed by urocanate hydratase: IB67_09855.
Step 3: 4-Imidazolone-5-propanoate <=> N-Formimino-L-glutamate. 4-Imidazolone-5-propanoate + H2O <=> N-Formimino-L-glutamate (R02288, EC 3.5.2.7). Catalysed by imidazolonepropionase: IB67_10510.
Step 4: N-Formimino-L-glutamate <=> N-Formyl-L-glutamate. Reaction R02286. No gene is listed for this step.
Step 5: N-Formyl-L-glutamate <=> L-Glutamate. Reaction R00525. No gene is listed for this step.
Alternative to steps 4-5: N-Formimino-L-glutamate <=> L-Glutamate. 5-Formiminotetrahydrofolate + L-Glutamate <=> Tetrahydrofolate + N-Formimino-L-glutamate (R02287, EC 2.1.2.5). Catalysed by glutamate formiminotransferase / 5-formyltetrahydrofolate cyclo-ligase: IB67_09415.

## Glycine cleavage system (module M00621, complete in this genome)
Step 1: Glycine + Lipoylprotein <=> [Protein]-S8-aminomethyldihydrolipoyllysine + CO2 (R03425, EC 1.4.4.2). Catalysed by glycine cleavage system P protein (glycine dehydrogenase) subunit 1: IB67_08970; glycine cleavage system P protein (glycine dehydrogenase) subunit 2: IB67_08975.
Step 2: [Protein]-S8-aminomethyldihydrolipoyllysine + Tetrahydrofolate <=> Dihydrolipoylprotein + 5,10-Methylenetetrahydrofolate + Ammonia (R04125, EC 2.1.2.10). Catalysed by glycine cleavage system T protein (aminomethyltransferase): IB67_08965.
Step 3: Dihydrolipoylprotein <=> Lipoylprotein. Dihydrolipoylprotein + NAD+ <=> Lipoylprotein + NADH + H+ (R03815, EC 1.8.1.4). Catalysed by dihydrolipoyl dehydrogenase: IB67_01990.
Step 4: From the substrate of step 2: Glycine + Tetrahydrofolate <=> Ammonia + 5,10-Methylenetetrahydrofolate. Glycine + Tetrahydrofolate + NAD+ <=> 5,10-Methylenetetrahydrofolate + Ammonia + CO2 + NADH + H+ (R01221, EC 1.4.1.27). Catalysed by glycine cleavage system P protein (glycine dehydrogenase) subunit 1: IB67_08970; glycine cleavage system P protein (glycine dehydrogenase) subunit 2: IB67_08975; dihydrolipoyl dehydrogenase: IB67_01990; glycine cleavage system T protein (aminomethyltransferase): IB67_08965; glycine cleavage system H protein: IB67_08025.

## Galactose degradation, Leloir pathway, galactose => alpha-D-glucose-1P (module M00632, complete in this genome)
Step 1: D-Galactose <=> alpha-D-Galactose (R10619, EC 5.1.3.3). Catalysed by aldose 1-epimerase: IB67_02555.
Step 2: alpha-D-Galactose <=> alpha-D-Galactose 1-phosphate. ATP + alpha-D-Galactose <=> ADP + alpha-D-Galactose 1-phosphate (R01092, EC 2.7.1.6). Catalysed by galactokinase: IB67_05955.
Step 3: alpha-D-Galactose 1-phosphate + UDP-glucose <=> UDP-alpha-D-galactose + D-Glucose 1-phosphate. UDP-glucose + alpha-D-Galactose 1-phosphate <=> D-Glucose 1-phosphate + UDP-alpha-D-galactose (R00955, EC 2.7.7.12). Catalysed by UDPglucose--hexose-1-phosphate uridylyltransferase: IB67_04065, IB67_05960.
Step 4: UDP-alpha-D-galactose <=> UDP-glucose. UDP-glucose <=> UDP-alpha-D-galactose (R00291, EC 5.1.3.2). Catalysed by UDP-glucose 4-epimerase: IB67_06185.

## dTDP-L-Rha biosynthesis, Glc-1P => dTDP-L-Rha (module M00793, complete in this genome)
Step 1: D-Glucose 1-phosphate <=> dTDP-glucose. dTTP + D-Glucose 1-phosphate <=> Diphosphate + dTDP-glucose (R02328, EC 2.7.7.24). Catalysed by glucose-1-phosphate thymidylyltransferase: IB67_01625, IB67_09910, IB67_09945.
Step 2: dTDP-glucose <=> dTDP-4-oxo-6-deoxy-D-glucose. dTDP-glucose <=> dTDP-4-oxo-6-deoxy-D-glucose + H2O (R06513, EC 4.2.1.46). Catalysed by dTDP-glucose 4,6-dehydratase: IB67_01610, IB67_09900.
Step 3: dTDP-4-oxo-6-deoxy-D-glucose <=> dTDP-4-dehydro-beta-L-rhamnose (R06514, EC 5.1.3.13). Catalysed by dTDP-4-dehydrorhamnose 3,5-epimerase: IB67_01620, IB67_09905.
Step 4: dTDP-4-dehydro-beta-L-rhamnose <=> dTDP-L-rhamnose. dTDP-L-rhamnose + NADP+ <=> dTDP-4-dehydro-beta-L-rhamnose + NADPH + H+ (R02777, EC 1.1.1.133). Catalysed by dTDP-4-dehydrorhamnose reductase: IB67_01615, IB67_09895.

## UDP-L-FucNAc biosynthesis, UDP-GlcNAc => UDP-L-FucNAc (module M00923, complete in this genome)
Step 1: UDP-N-acetyl-alpha-D-glucosamine <=> UDP-2-acetamido-2,6-dideoxy-beta-L-arabino-hexos-4-ulose. UDP-N-acetyl-alpha-D-glucosamine <=> UDP-2-acetamido-2,6-dideoxy-beta-L-arabino-hexos-4-ulose + H2O (R09697, EC 4.2.1.115). Catalysed by UDP-N-acetylglucosamine 4,6-dehydratase: IB67_01695.
Step 2: UDP-2-acetamido-2,6-dideoxy-beta-L-arabino-hexos-4-ulose <=> UDP-2-acetamido-2,6-dideoxy-beta-L-lyxo-4-hexulose (R12553, EC 1.1.1.367). Catalysed by UDP-2-acetamido-2,6-beta-L-arabino-hexul-4-ose reductase: IB67_01690.
Step 3: UDP-2-acetamido-2,6-dideoxy-beta-L-lyxo-4-hexulose <=> UDP-2-acetamido-2,6-dideoxy-beta-L-talose. UDP-2-acetamido-2,6-dideoxy-beta-L-lyxo-4-hexulose + NADPH + H+ <=> UDP-2-acetamido-2,6-dideoxy-beta-L-talose + NADP+ (R12552, EC 1.1.1.367). Catalysed by UDP-2-acetamido-2,6-beta-L-arabino-hexul-4-ose reductase: IB67_01690.
Step 4: UDP-2-acetamido-2,6-dideoxy-beta-L-talose <=> UDP-N-acetyl-beta-L-fucosamine (R10676, EC 5.1.3.28). Catalysed by UDP-N-acetyl-L-fucosamine synthase: IB67_01685.

## Pyruvate oxidation, pyruvate => acetyl-CoA (module M00307, complete in this genome)
Step 1: Pyruvate + Thiamin diphosphate => 2-(alpha-Hydroxyethyl)thiamine diphosphate. Reaction R00014. No gene is listed for this step.
Step 2: 2-(alpha-Hydroxyethyl)thiamine diphosphate + Enzyme N6-(lipoyl)lysine => [Dihydrolipoyllysine-residue acetyltransferase] S-acetyldihydrolipoyllysine + Thiamin diphosphate. Reaction R03270. No gene is listed for this step.
Step 3: [Dihydrolipoyllysine-residue acetyltransferase] S-acetyldihydrolipoyllysine => Acetyl-CoA + Enzyme N6-(dihydrolipoyl)lysine. Reaction R02569. No gene is listed for this step.
Alternative to steps 1-3: Pyruvate <=> Acetyl-CoA. Pyruvate + CoA + NAD+ <=> Acetyl-CoA + CO2 + NADH + H+ (R00209, EC 1.2.1.104). Catalysed by dihydrolipoyl dehydrogenase: IB67_01990. Alternatively: 2 Reduced ferredoxin + Acetyl-CoA + CO2 + 2 H+ <=> 2 Oxidized ferredoxin + Pyruvate + CoA (R01196, EC 1.2.7.1, 1.2.7.11). Catalysed by pyruvate ferredoxin oxidoreductase alpha subunit: porA (IB67_08380); pyruvate ferredoxin oxidoreductase beta subunit: IB67_08385; pyruvate ferredoxin oxidoreductase delta subunit: IB67_08375; pyruvate ferredoxin oxidoreductase gamma subunit: IB67_08370; 2-oxoglutarate/2-oxoacid ferredoxin oxidoreductase subunit alpha: IB67_03405, IB67_06360, IB67_06595; 2-oxoglutarate/2-oxoacid ferredoxin oxidoreductase subunit beta: IB67_06355, IB67_06600, IB67_08760.
Step 4: Enzyme N6-(dihydrolipoyl)lysine <=> Enzyme N6-(lipoyl)lysine. Enzyme N6-(dihydrolipoyl)lysine + NAD+ <=> Enzyme N6-(lipoyl)lysine + NADH + H+ (R07618, EC 1.8.1.4). Catalysed by dihydrolipoyl dehydrogenase: IB67_01990.

## Glycogen biosynthesis, glucose-1P => glycogen/starch (module M00854, complete in this genome)
Step 1: D-Glucose 1-phosphate <=> UDP-glucose. Reaction R00289. No gene is listed for this step.
Step 2: UDP-glucose <=> Amylose. Reaction R00292. No gene is listed for this step.
Step 3: From the substrate of step 1: D-Glucose 1-phosphate <=> ADP-glucose. ATP + D-Glucose 1-phosphate <=> Diphosphate + ADP-glucose (R00948, EC 2.7.7.27). Catalysed by glucose-1-phosphate adenylyltransferase: IB67_10385, IB67_10390.
Step 4: ADP-glucose <=> Amylose. ADP-glucose + Amylose <=> ADP + Amylose (R02421, EC 2.4.1.21). Catalysed by starch synthase: IB67_04060.
Step 5: Amylose <=> Starch (R02110, EC 2.4.1.18). Catalysed by 1,4-alpha-glucan branching enzyme: IB67_08365.

## Proline biosynthesis, glutamate => proline (module M00015, complete in this genome)
Step 1: L-Glutamate <=> L-Glutamyl 5-phosphate. ATP + L-Glutamate <=> ADP + L-Glutamyl 5-phosphate (R00239, EC 2.7.2.11). Catalysed by glutamate 5-kinase: IB67_00335.
Step 2: L-Glutamyl 5-phosphate <=> L-Glutamate 5-semialdehyde. L-Glutamate 5-semialdehyde + Orthophosphate + NADP+ <=> L-Glutamyl 5-phosphate + NADPH + H+ (R03313, EC 1.2.1.41). Catalysed by glutamate-5-semialdehyde dehydrogenase: proA (IB67_00340).
Step 3: L-Glutamate 5-semialdehyde <=> (S)-1-Pyrroline-5-carboxylate. L-Glutamate 5-semialdehyde <=> (S)-1-Pyrroline-5-carboxylate + H2O (R03314). Non-enzymatic.
Step 4: (S)-1-Pyrroline-5-carboxylate <=> L-Proline. Reaction R01251. No gene is listed for this step.

## Phosphate acetyltransferase-acetate kinase pathway, acetyl-CoA => acetate (module M00579, complete in this genome)
Step 1: Acetyl-CoA <=> Acetyl phosphate. Acetyl-CoA + Orthophosphate <=> CoA + Acetyl phosphate (R00230, EC 2.3.1.8). Catalysed by phosphate acetyltransferase: IB67_06380; putative phosphotransacetylase: IB67_03555.
Step 2: Acetyl phosphate <=> Acetate. ATP + Acetate <=> ADP + Acetyl phosphate (R00315, EC 2.7.2.1). Catalysed by acetate kinase: IB67_09670.

## Lysine biosynthesis, acetyl-DAP pathway, aspartate => lysine (module M00525, partly present)
Step 1: L-Aspartate <=> 4-Phospho-L-aspartate. ATP + L-Aspartate <=> ADP + 4-Phospho-L-aspartate (R00480, EC 2.7.2.4). Catalysed by aspartate kinase: IB67_06535.
Step 2: 4-Phospho-L-aspartate <=> L-Aspartate 4-semialdehyde. L-Aspartate 4-semialdehyde + Orthophosphate + NADP+ <=> 4-Phospho-L-aspartate + NADPH + H+ (R02291, EC 1.2.1.11). Catalysed by aspartate-semialdehyde dehydrogenase: IB67_06560.
Step 3: L-Aspartate 4-semialdehyde <=> (2S,4S)-4-Hydroxy-2,3,4,5-tetrahydrodipicolinate. L-Aspartate 4-semialdehyde + Pyruvate <=> (2S,4S)-4-Hydroxy-2,3,4,5-tetrahydrodipicolinate + H2O (R10147, EC 4.3.3.7). Catalysed by 4-hydroxy-tetrahydrodipicolinate synthase: IB67_06550.
Step 4: (2S,4S)-4-Hydroxy-2,3,4,5-tetrahydrodipicolinate <=> 2,3,4,5-Tetrahydrodipicolinate. 2,3,4,5-Tetrahydrodipicolinate + NAD+ + H2O <=> (2S,4S)-4-Hydroxy-2,3,4,5-tetrahydrodipicolinate + NADH + H+ (R04198, EC 1.17.1.8). Catalysed by 4-hydroxy-tetrahydrodipicolinate reductase: IB67_06545. Alternatively: 2,3,4,5-Tetrahydrodipicolinate + NADP+ + H2O <=> (2S,4S)-4-Hydroxy-2,3,4,5-tetrahydrodipicolinate + NADPH + H+ (R04199, EC 1.17.1.8). Catalysed by 4-hydroxy-tetrahydrodipicolinate reductase: IB67_06545.
Step 5: 2,3,4,5-Tetrahydrodipicolinate <=> N-Acetyl-L-2-amino-6-oxopimelate. 2,3,4,5-Tetrahydrodipicolinate + Acetyl-CoA + H2O <=> N-Acetyl-L-2-amino-6-oxopimelate + CoA (R04364, EC 2.3.1.89). Catalysed by tetrahydrodipicolinate N-acetyltransferase: IB67_06540.
Step 6: N-Acetyl-L-2-amino-6-oxopimelate <=> N6-Acetyl-LL-2,6-diaminoheptanedioate. Reaction R04467. No gene is listed for this step.
Step 7: N6-Acetyl-LL-2,6-diaminoheptanedioate <=> LL-2,6-Diaminoheptanedioate. N6-Acetyl-LL-2,6-diaminoheptanedioate + H2O <=> Acetate + LL-2,6-Diaminoheptanedioate (R02733, EC 3.5.1.47). Catalysed by N-acetyldiaminopimelate deacetylase: IB67_06510.
Step 8: LL-2,6-Diaminoheptanedioate <=> meso-2,6-Diaminoheptanedioate (R02735, EC 5.1.1.7). Catalysed by diaminopimelate epimerase: IB67_06555.
Step 9: meso-2,6-Diaminoheptanedioate <=> L-Lysine. meso-2,6-Diaminoheptanedioate <=> L-Lysine + CO2 (R00451, EC 4.1.1.20). Catalysed by diaminopimelate decarboxylase: IB67_06005.

## Riboflavin biosynthesis, plants and bacteria, GTP => riboflavin/FMN/FAD (module M00125, partly present)
Step 1: GTP <=> 2,5-Diamino-6-(5-phospho-D-ribosylamino)pyrimidin-4(3H)-one. GTP + 4 H2O <=> Formate + 2,5-Diamino-6-(5-phospho-D-ribosylamino)pyrimidin-4(3H)-one + 2 Orthophosphate (R00425, EC 3.5.4.25). Catalysed by 3,4-dihydroxy 2-butanone 4-phosphate synthase / GTP cyclohydrolase II: IB67_05340.
Step 2: 2,5-Diamino-6-(5-phospho-D-ribosylamino)pyrimidin-4(3H)-one <=> 5-Amino-6-(5'-phosphoribosylamino)uracil. 2,5-Diamino-6-(5-phospho-D-ribosylamino)pyrimidin-4(3H)-one + H2O <=> 5-Amino-6-(5'-phosphoribosylamino)uracil + Ammonia (R03459, EC 3.5.4.26). Catalysed by diaminohydroxyphosphoribosylaminopyrimidine deaminase / 5-amino-6-(5-phosphoribosylamino)uracil reductase: IB67_05330.
Step 3: 5-Amino-6-(5'-phosphoribosylamino)uracil <=> 5-Amino-6-(5'-phospho-D-ribitylamino)uracil. 5-Amino-6-(5'-phospho-D-ribitylamino)uracil + NADP+ <=> 5-Amino-6-(5'-phosphoribosylamino)uracil + NADPH + H+ (R03458, EC 1.1.1.193). Catalysed by diaminohydroxyphosphoribosylaminopyrimidine deaminase / 5-amino-6-(5-phosphoribosylamino)uracil reductase: IB67_05330.
Step 4: 5-Amino-6-(5'-phospho-D-ribitylamino)uracil <=> 5-Amino-6-(1-D-ribitylamino)uracil. Reaction R07280. No gene is listed for this step.
Step 5: New starting compound: D-Ribulose 5-phosphate <=> L-3,4-Dihydroxybutan-2-one 4-phosphate. D-Ribulose 5-phosphate <=> L-3,4-Dihydroxybutan-2-one 4-phosphate + Formate (R07281, EC 4.1.99.12). Catalysed by 3,4-dihydroxy 2-butanone 4-phosphate synthase / GTP cyclohydrolase II: IB67_05340.
Step 6: 5-Amino-6-(1-D-ribitylamino)uracil + L-3,4-Dihydroxybutan-2-one 4-phosphate <=> 6,7-Dimethyl-8-(D-ribityl)lumazine. 5-Amino-6-(1-D-ribitylamino)uracil + L-3,4-Dihydroxybutan-2-one 4-phosphate <=> 6,7-Dimethyl-8-(D-ribityl)lumazine + 2 H2O + Orthophosphate (R04457, EC 2.5.1.78). Catalysed by 6,7-dimethyl-8-ribityllumazine synthase: ribH (IB67_05345).
Step 7: 6,7-Dimethyl-8-(D-ribityl)lumazine <=> Riboflavin. 2 6,7-Dimethyl-8-(D-ribityl)lumazine <=> Riboflavin + 5-Amino-6-(1-D-ribitylamino)uracil (R00066, EC 2.5.1.9). Catalysed by riboflavin synthase: IB67_05335.
Step 8: Riboflavin <=> FMN. ATP + Riboflavin <=> ADP + FMN (R00549, EC 2.7.1.26). Catalysed by riboflavin kinase / FMN adenylyltransferase: IB67_04465.
Step 9: FMN <=> FAD. ATP + FMN <=> Diphosphate + FAD (R00161, EC 2.7.7.2). Catalysed by riboflavin kinase / FMN adenylyltransferase: IB67_04465.

## Tetrahydrofolate biosynthesis, GTP => THF (module M00126, partly present)
Step 1: GTP <=> Formamidopyrimidine nucleoside triphosphate. GTP + H2O <=> Formamidopyrimidine nucleoside triphosphate (R00428, EC 3.5.4.16). Catalysed by GTP cyclohydrolase IB: IB67_04940.
Step 2: Formamidopyrimidine nucleoside triphosphate <=> 2,5-Diaminopyrimidine nucleoside triphosphate. Formamidopyrimidine nucleoside triphosphate + H2O <=> 2,5-Diaminopyrimidine nucleoside triphosphate + Formate (R05046, EC 3.5.4.16). Catalysed by GTP cyclohydrolase IB: IB67_04940.
Step 3: 2,5-Diaminopyrimidine nucleoside triphosphate <=> 2,5-Diamino-6-(5'-triphosphoryl-3',4'-trihydroxy-2'-oxopentyl)-amino-4-oxopyrimidine (R05048, EC 3.5.4.16). Catalysed by GTP cyclohydrolase IB: IB67_04940.
Step 4: 2,5-Diamino-6-(5'-triphosphoryl-3',4'-trihydroxy-2'-oxopentyl)-amino-4-oxopyrimidine <=> 7,8-Dihydroneopterin 3'-triphosphate. 7,8-Dihydroneopterin 3'-triphosphate + H2O <=> 2,5-Diamino-6-(5'-triphosphoryl-3',4'-trihydroxy-2'-oxopentyl)-amino-4-oxopyrimidine (R04639, EC 3.5.4.16). Catalysed by GTP cyclohydrolase IB: IB67_04940.
Step 5: 7,8-Dihydroneopterin 3'-triphosphate <=> Dihydroneopterin phosphate. Reaction R04638. No gene is listed for this step.
Step 6: Dihydroneopterin phosphate <=> 7,8-Dihydroneopterin. Reaction R04621. No gene is listed for this step.
Alternative to steps 5-6: 7,8-Dihydroneopterin 3'-triphosphate <=> 7,8-Dihydroneopterin. 7,8-Dihydroneopterin 3'-triphosphate + 3 H2O <=> 7,8-Dihydroneopterin + 3 Orthophosphate (R04620, EC 3.1.3.1). Catalysed by alkaline phosphatase: IB67_00380.
Step 7: 7,8-Dihydroneopterin <=> 6-(Hydroxymethyl)-7,8-dihydropterin. Reaction R03504. No gene is listed for this step.
Step 8: 6-(Hydroxymethyl)-7,8-dihydropterin <=> 6-Hydroxymethyl-7,8-dihydropterin diphosphate. Reaction R03503. No gene is listed for this step.
Step 9: From the product of step 7: 6-(Hydroxymethyl)-7,8-dihydropterin <=> Dihydropteroate. 6-(Hydroxymethyl)-7,8-dihydropterin + 4-Aminobenzoate <=> Dihydropteroate + H2O (R03066, EC 2.5.1.15). Catalysed by dihydropteroate synthase: IB67_06425.
Step 10: From the product of step 8: 6-Hydroxymethyl-7,8-dihydropterin diphosphate <=> Dihydropteroate. 6-Hydroxymethyl-7,8-dihydropterin diphosphate + 4-Aminobenzoate <=> Diphosphate + Dihydropteroate (R03067, EC 2.5.1.15). Catalysed by dihydropteroate synthase: IB67_06425.
Step 11: Dihydropteroate <=> Dihydrofolate. ATP + Dihydropteroate + L-Glutamate <=> ADP + Orthophosphate + Dihydrofolate (R02237, EC 6.3.2.12, 6.3.2.17). Catalysed by dihydrofolate synthase / folylpolyglutamate synthase: IB67_02310.
